output_orthofinder_from_CFT073 (PaulineGHG/aucomana): NAD salvage pathway II (PNC IV cycle)
Organism: an organism or community that the file does not name
4 reactions and 3 genes.

1. NADH pyrophosphatase
   NAD+ + H2O => AMP + β-nicotinamide D-ribonucleotide + 2 H+  (cytosol)
   Genes: UTI89_C3823

2. Nicotinate-nucleotide adenylyltransferase
   β-nicotinate D-ribonucleotide + ATP + H+ => nicotinate adenine dinucleotide + diphosphate  (cytosol)
   Genes: UTI89_C0642

3. NH(3)-dependent NAD(+) synthetase
   ATP + L-glutamine + nicotinate adenine dinucleotide + H2O => H+ + L-glutamate + AMP + diphosphate + NAD+  (cytosol)
   Genes: UTI89_C1934

4. NH(3)-dependent NAD(+) synthetase
   nicotinate adenine dinucleotide + ammonium + ATP => H+ + AMP + diphosphate + NAD+  (cytosol)
   Genes: UTI89_C1934